Vibrio-natriegens-CCUG16371-LB (27410/27410-2020-group-project-group-7_vibrio-natriegens): Transport, Outer Membrane Porin (part 1 of 2)
Organism: Vibrio natriegens
234 reactions and 11 genes.
The model file names no subsystems; reactions are grouped by the subsystem or pathway that their identifiers have in BiGG, VMH, KEGG or MetaCyc, so a group may be only a fragment of its pathway.

1. (R)-Propane-1,2-diol transport via diffusion (extracellular to periplasm) (12PPDRtex)
   (R)-Propane-1,2-diol [extracellular space] ⇌ (R)-Propane-1,2-diol [periplasm]
   Genes: WP_065298280.1 or WP_065302839.1 or WP_065303233.1

2. (S)-Propane-1,2-diol transport via diffusion (extracellular to periplasm) (12PPDStex)
   (S)-Propane-1,2-diol [extracellular space] ⇌ (S)-Propane-1,2-diol [periplasm]
   Genes: WP_065298280.1 or WP_065302839.1 or WP_065303233.1

3. 23cAMP transport via diffusion (extracellular to periplasm) (23CAMPtex)
   2',3'-Cyclic AMP [extracellular space] ⇌ 2',3'-Cyclic AMP [periplasm]
   Genes: WP_065298280.1 or WP_065302839.1 or WP_065303233.1

4. 23cCMP transport via diffusion (extracellular to periplasm) (23CCMPtex)
   2',3'-Cyclic CMP [extracellular space] ⇌ 2',3'-Cyclic CMP [periplasm]
   Genes: WP_065298280.1 or WP_065302839.1 or WP_065303233.1

5. 23cGMP transport via diffusion (extracellular to periplasm) (23CGMPtex)
   2',3'-Cyclic GMP [extracellular space] ⇌ 2',3'-Cyclic GMP [periplasm]
   Genes: WP_065298280.1 or WP_065302839.1 or WP_065303233.1

6. 23cUMP transport via diffusion (extracellular to periplasm) (23CUMPtex)
   2',3'-Cyclic UMP [extracellular space] ⇌ 2',3'-Cyclic UMP [periplasm]
   Genes: WP_065298280.1 or WP_065302839.1 or WP_065303233.1

7. Dihydroxyphenylacetaldehyde transport via diffusion (extracellular to periplasm) (34dhpactex)
   3,4-Dihydroxyphenylacetaldehyde [extracellular space] ⇌ 3,4-Dihydroxyphenylacetaldehyde [periplasm]
   Genes: WP_065298280.1 or WP_065302839.1 or WP_065303233.1

8. 3AMP transport via diffusion (extracellular to periplasm) (3AMPtex)
   3'-AMP [extracellular space] ⇌ 3'-AMP [periplasm]
   Genes: WP_065298280.1 or WP_065302839.1 or WP_065303233.1

9. 3CMP transport via diffusion (extracellular to periplasm) (3CMPtex)
   3'-cmp [extracellular space] ⇌ 3'-cmp [periplasm]
   Genes: WP_065298280.1 or WP_065302839.1 or WP_065303233.1

10. 3GMP transport via diffusion (extracellular to periplasm) (3GMPtex)
   3'-GMP [extracellular space] ⇌ 3'-GMP [periplasm]
   Genes: WP_065298280.1 or WP_065302839.1 or WP_065303233.1

11. 3 hydroxyphenylacetic acid transport via diffusion extracellular to periplasm (3hoxpactex)
   3 Hydroxyphenylacetic acid [extracellular space] ⇌ 3 Hydroxyphenylacetic acid [periplasm]
   Genes: WP_065298280.1 or WP_065302839.1 or WP_065303233.1 or WP_065303664.1

12. 3-hydroxypropionate transport via diffusion (extracellular to periplasm) (3HPPtex)
   3-Hydroxypropanoate [extracellular space] ⇌ 3-Hydroxypropanoate [periplasm]
   Genes: WP_065298280.1 or WP_065302839.1 or WP_065303233.1

13. LalaDgluMdap (tripeptide) transport via diffusion (extracellular to periplasm) (3PEPTtex)
   L-alanine-D-glutamate-meso-2,6-diaminoheptanedioate [extracellular space] ⇌ L-alanine-D-glutamate-meso-2,6-diaminoheptanedioate [periplasm]
   Genes: WP_065298280.1 or WP_065302839.1 or WP_065303233.1

14. 3UMP transport via diffusion (extracellular to periplasm) (3UMPtex)
   3'-UMP [extracellular space] ⇌ 3'-UMP [periplasm]
   Genes: WP_065298280.1 or WP_065302839.1 or WP_065303233.1

15. 4-hydroxy-benzyl alcohol transport via diffusion (extracellular to periplasm) (4HBAtex)
   4-Hydroxy-benzyl alcohol [extracellular space] ⇌ 4-Hydroxy-benzyl alcohol [periplasm]
   Genes: WP_014231597.1 or WP_014232546.1

16. LalaDgluMdapDala (pentapeptide) transport via diffusion (extracellular to periplasm) (4PEPTtex)
   L-alanine-D-glutamate-meso-2,6-diaminoheptanedioate-D-alanine [extracellular space] ⇌ L-alanine-D-glutamate-meso-2,6-diaminoheptanedioate-D-alanine [periplasm]
   Genes: WP_065298280.1 or WP_065302839.1 or WP_065303233.1

17. 5-Dehydro-D-gluconate transport via diffusion (extracellular to periplasm) (5DGLCNtex)
   5-Dehydro-D-gluconate [extracellular space] ⇌ 5-Dehydro-D-gluconate [periplasm]
   Genes: WP_065298280.1 or WP_065302839.1 or WP_065303233.1

18. 4-aminobutyrate transport via diffusion (extracellular to periplasm) (ABUTtex)
   4-Aminobutanoate [extracellular space] ⇌ 4-Aminobutanoate [periplasm]
   Genes: WP_065298280.1 or WP_065302839.1 or WP_065303233.1

19. Acetoacetate transport via diffusion (extracellular to periplasm) (ACACtex)
   Acetoacetate [extracellular space] ⇌ Acetoacetate [periplasm]
   Genes: WP_065298280.1 or WP_065302839.1 or WP_065303233.1

20. Acetaldehyde transport via diffusion (extracellular to periplasm) (ACALDtex)
   Acetaldehyde [extracellular space] ⇌ Acetaldehyde [periplasm]
   Genes: WP_065298280.1 or WP_065302839.1 or WP_065303233.1

21. N-acetyl-D-galactosamine 1-phosphate transport via diffusion (extracellular to periplasm) (ACGAL1Ptex)
   N-Acetyl-D-galactosamine 1-phosphate [extracellular space] ⇌ N-Acetyl-D-galactosamine 1-phosphate [periplasm]
   Genes: WP_065298280.1 or WP_065302839.1 or WP_065303233.1

22. N-acetyl-D-glucosamine 1-phosphate transport via diffusion (extracellular to periplasm) (ACGAM1Ptex)
   N-Acetyl-D-glucosamine 1-phosphate [extracellular space] ⇌ N-Acetyl-D-glucosamine 1-phosphate [periplasm]
   Genes: WP_065298280.1 or WP_065302839.1 or WP_065303233.1

23. N-Acetyl-D-glucosamine transport via diffusion (extracellular to periplasm) (ACGAtex)
   N-Acetyl-D-glucosamine [extracellular space] ⇌ N-Acetyl-D-glucosamine [periplasm]
   Genes: WP_065298280.1 or WP_065302839.1 or WP_065303233.1

24. N-acetyl-D-mannosamine transport via diffusion (extracellular to periplasm) (ACMANAtex)
   N-Acetyl-D-mannosamine [extracellular space] ⇌ N-Acetyl-D-mannosamine [periplasm]
   Genes: WP_065298280.1 or WP_065302839.1 or WP_065303233.1

25. N-acetylmuramate transport via diffusion (extracellular to periplasm) (ACMUMtex)
   N-Acetylmuramate [extracellular space] → N-Acetylmuramate [periplasm]
   Genes: WP_065298280.1 or WP_065302839.1 or WP_065303233.1

26. O-Acetyl-L-serine transport via diffusion (extracellular to periplasm) (ACSERtex)
   O-Acetyl-L-serine [extracellular space] ⇌ O-Acetyl-L-serine [periplasm]
   Genes: WP_065298280.1 or WP_065302839.1 or WP_065303233.1

27. Acetate transport via diffusion (extracellular to periplasm) (ACtex)
   Acetate [extracellular space] ⇌ Acetate [periplasm]
   Genes: WP_014231597.1 or WP_014232546.1 or WP_065298280.1 or WP_065302839.1 or WP_065303233.1

28. Adenine transport via diffusion (extracellular to periplasm) (ADEtex)
   Adenine [extracellular space] ⇌ Adenine [periplasm]
   Genes: WP_065298280.1 or WP_065302839.1 or WP_065303233.1

29. Agmatine transport via diffusion (extracellular to periplasm) (AGMtex)
   Agmatine [extracellular space] ⇌ Agmatine [periplasm]
   Genes: WP_065298280.1 or WP_065302839.1 or WP_065303233.1

30. Alpha-ketoglutarate transport via diffusion (extracellular to periplasm) (AKGtex)
   2-Oxoglutarate [extracellular space] ⇌ 2-Oxoglutarate [periplasm]
   Genes: WP_065298280.1 or WP_065302839.1 or WP_065303233.1

31. D-alanyl-D-alanine (DalaDala) transport via diffusion (extracellular to periplasm) (ALAALAtex)
   D-Alanyl-D-alanine [extracellular space] ⇌ D-Alanyl-D-alanine [periplasm]
   Genes: WP_065298280.1 or WP_065302839.1 or WP_065303233.1

32. L-alanine transport via diffusion (extracellular to periplasm) (ALAtex)
   L-Alanine [extracellular space] ⇌ L-Alanine [periplasm]
   Genes: WP_065298280.1 or WP_065302839.1 or WP_065303233.1

33. Allantoin transport via diffusion (extracellular to periplasm) (ALLTNtex)
   Allantoin [extracellular space] ⇌ Allantoin [periplasm]
   Genes: WP_065298280.1 or WP_065302839.1 or WP_065303233.1

34. AMP transport via diffusion (extracellular to periplasm) (AMPtex)
   AMP [extracellular space] ⇌ AMP [periplasm]
   Genes: WP_065298280.1 or WP_065302839.1 or WP_065303233.1

35. GlcNAc-anhMurNAc transport via diffusion (extracellular to periplasm) (ANHGMtex)
   N-Acetyl-D-glucosamine(anhydrous)N-Acetylmuramic acid [extracellular space] ⇌ N-Acetyl-D-glucosamine(anhydrous)N-Acetylmuramic acid [periplasm]
   Genes: WP_065298280.1 or WP_065302839.1 or WP_065303233.1

36. L-arabinose transport via diffusion (extracellular to periplasm) (ARBtex)
   L-Arabinose [extracellular space] ⇌ L-Arabinose [periplasm]
   Genes: WP_065298280.1 or WP_065302839.1 or WP_065303233.1

37. Arbutin transport via diffusion (extracellular to periplasm) (ARBTtex)
   Arbutin [extracellular space] → Arbutin [periplasm]
   Genes: WP_065298280.1 or WP_065302839.1 or WP_065303233.1

38. L-arginine transport via diffusion (extracellular to periplasm) (ARGtex)
   L-Arginine [extracellular space] ⇌ L-Arginine [periplasm]
   Genes: WP_065298280.1 or WP_065302839.1 or WP_065303233.1

39. L-ascorbate transport via diffusion (extracellular to periplasm) (ASCBtex)
   L-Ascorbate [extracellular space] ⇌ L-Ascorbate [periplasm]
   Genes: WP_065298280.1 or WP_065302839.1 or WP_065303233.1

40. L-asparagine transport via diffusion (extracellular to periplasm) (ASNtex)
   L-Asparagine [extracellular space] ⇌ L-Asparagine [periplasm]
   Genes: WP_065298280.1 or WP_065302839.1 or WP_065303233.1

41. Arsenite transport via diffusion (extracellular to periplasm) (ASO3tex)
   Arsenite [extracellular space] ⇌ Arsenite [periplasm]
   Genes: WP_065298280.1 or WP_065302839.1 or WP_065303233.1

42. L-aspartate transport via diffusion (extracellular to periplasm) (ASPtex)
   L-Aspartate [extracellular space] ⇌ L-Aspartate [periplasm]
   Genes: WP_065298280.1 or WP_065302839.1 or WP_065303233.1

43. Butanesulfonate transport via diffusion (extracellular to periplasm) (BUTSO3tex)
   Butanesulfonate [extracellular space] ⇌ Butanesulfonate [periplasm]
   Genes: WP_014231597.1 or WP_014232546.1 or WP_065298280.1 or WP_065302839.1 or WP_065303233.1

44. Butyrate transport via diffusion (extracellular to periplasm) (BUTtex)
   Butyrate (n-C4:0) [extracellular space] ⇌ Butyrate (n-C4:0) [periplasm]
   Genes: WP_014231597.1 or WP_014232546.1 or WP_065298280.1 or WP_065302839.1 or WP_065303233.1

45. Calcium (Ca+2) transport via diffusion (extracellular to periplasm) (CA2tex), EC 3.6.3.8
   Calcium [extracellular space] ⇌ Calcium [periplasm]
   Genes: WP_014231597.1 or WP_014232546.1 or WP_065298280.1 or WP_065302839.1 or WP_065303233.1

46. Cadmium (Cd+2) transport via diffusion (extracellular to periplasm) (CD2tex)
   Cadmium [extracellular space] ⇌ Cadmium [periplasm]
   Genes: WP_014231597.1 or WP_014232546.1 or WP_065298280.1 or WP_065302839.1 or WP_065303233.1

47. L-Cysteinylglycine transport via diffusion (extracellular to periplasm) (CGLYtex)
   Cys-Gly [extracellular space] ⇌ Cys-Gly [periplasm]
   Genes: WP_065298280.1 or WP_065302839.1 or WP_065303233.1

48. Choline transport via diffusion (extracellular to periplasm) (CHLtex)
   Choline [extracellular space] ⇌ Choline [periplasm]
   Genes: WP_065298280.1 or WP_065302839.1 or WP_065303233.1

49. Chitobiose transport via diffusion (extracellular to periplasm) (CHTBStex)
   N,N'-diacetylchitobiose [extracellular space] ⇌ N,N'-diacetylchitobiose [periplasm]
   Genes: WP_065298280.1 or WP_065302839.1 or WP_065303233.1

50. Citrate transport via diffusion (extracellular to periplasm) (CITtex)
   Citrate [extracellular space] ⇌ Citrate [periplasm]
   Genes: WP_065298280.1 or WP_065302839.1 or WP_065303233.1

51. Cellobiose transport transport via diffusion extracellular to periplasm (CLBtex)
   Cellobiose [extracellular space] ⇌ Cellobiose [periplasm]
   Genes: WP_065298280.1 or WP_065302839.1 or WP_065303233.1 or WP_065303664.1

52. Cellobiose transport via permease (CLBtpp)
   Cellobiose [periplasm] → Cellobiose [cytosol]

53. Chloride (Cl-1) transport via diffusion (extracellular to periplasm) (CLtex)
   Chloride [extracellular space] ⇌ Chloride [periplasm]
   Genes: WP_014231597.1 or WP_014232546.1 or WP_065298280.1 or WP_065302839.1 or WP_065303233.1

54. CMP transport via diffusion (extracellular to periplasm) (CMPtex)
   CMP [extracellular space] ⇌ CMP [periplasm]
   Genes: WP_065298280.1 or WP_065302839.1 or WP_065303233.1

55. Chloramphenicol transport via diffusion (extracellular to periplasm) (CMtex)
   Chloramphenicol [extracellular space] ⇌ Chloramphenicol [periplasm]
   Genes: WP_065298280.1 or WP_065302839.1 or WP_065303233.1

56. CO2 transport via diffusion (extracellular to periplasm) (CO2tex)
   CO2 [extracellular space] ⇌ CO2 [periplasm]
   Genes: WP_014231597.1 or WP_014232546.1 or WP_065298280.1 or WP_065302839.1 or WP_065303233.1

57. Cobalt (Co+2) transport via diffusion (extracellular to periplasm) (COBALT2tex)
   Co2+ [extracellular space] ⇌ Co2+ [periplasm]
   Genes: WP_014231597.1 or WP_014232546.1 or WP_065298280.1 or WP_065302839.1 or WP_065303233.1

58. L-carnitine transport via diffusion (extracellular to periplasm) (CRNtex)
   L-Carnitine [extracellular space] ⇌ L-Carnitine [periplasm]
   Genes: WP_065298280.1 or WP_065302839.1 or WP_065303233.1

59. Copper (Cu+2) transport via diffusion (extracellular to periplasm) (CU2tex)
   Cu2+ [extracellular space] ⇌ Cu2+ [periplasm]
   Genes: WP_014231597.1 or WP_014232546.1 or WP_065298280.1 or WP_065302839.1 or WP_065303233.1

60. Copper (Cu+1) transport via diffusion (extracellular to periplasm) (CUtex)
   Cu+ [extracellular space] ⇌ Cu+ [periplasm]
   Genes: WP_014231597.1 or WP_014232546.1 or WP_065298280.1 or WP_065302839.1 or WP_065303233.1

61. Cyanide transport via diffusion (extracellular to periplasm) (CYANtex)
   Hydrogen cyanide [extracellular space] ⇌ Hydrogen cyanide [periplasm]
   Genes: WP_065298280.1 or WP_065302839.1 or WP_065303233.1

62. L-cysteine transport via diffusion (extracellular to periplasm) (CYStex)
   L-Cysteine [extracellular space] ⇌ L-Cysteine [periplasm]
   Genes: WP_065298280.1 or WP_065302839.1 or WP_065303233.1

63. Cytidine transport via diffusion (extracellular to periplasm) (CYTDtex)
   Cytidine [extracellular space] ⇌ Cytidine [periplasm]
   Genes: WP_065298280.1 or WP_065302839.1 or WP_065303233.1

64. D-Alanine transport via diffusion (extracellular to periplasm) (DALAtex)
   D-Alanine [extracellular space] ⇌ D-Alanine [periplasm]
   Genes: WP_065298280.1 or WP_065302839.1 or WP_065303233.1

65. DAMP transport via diffusion (extracellular to periplasm) (DAMPtex)
   DAMP [extracellular space] ⇌ DAMP [periplasm]
   Genes: WP_065298280.1 or WP_065302839.1 or WP_065303233.1

66. D-arabinose transport via diffusion (extracellular to periplasm) (DARBtex)
   D Arabinose [extracellular space] ⇌ D Arabinose [periplasm]
   Genes: WP_065298280.1 or WP_065302839.1 or WP_065303233.1 or WP_065303664.1

67. Decanoate transport via diffusion (extracellular to periplasm) (DCAtex)
   Decanoate (n-C10:0) [extracellular space] ⇌ Decanoate (n-C10:0) [periplasm]
   Genes: WP_065298280.1 or WP_065302839.1 or WP_065303233.1

68. DCMP transport via diffusion (extracellular to periplasm) (DCMPtex)
   DCMP [extracellular space] ⇌ DCMP [periplasm]
   Genes: WP_065298280.1 or WP_065302839.1 or WP_065303233.1

69. 2-dehydro-3-deoxy-D-gluconate transport via diffusion (extracellular to periplasm) (DDGLCNtex)
   2-Dehydro-3-deoxy-D-gluconate [extracellular space] ⇌ 2-Dehydro-3-deoxy-D-gluconate [periplasm]
   Genes: WP_065298280.1 or WP_065302839.1 or WP_065303233.1

70. DGMP transport via diffusion (extracellular to periplasm) (DGMPtex)
   DGMP [extracellular space] ⇌ DGMP [periplasm]
   Genes: WP_065298280.1 or WP_065302839.1 or WP_065303233.1

71. Deoxyguanosine transport via diffusion (extracellular to periplasm) (DGSNtex)
   Deoxyguanosine [extracellular space] ⇌ Deoxyguanosine [periplasm]
   Genes: WP_065298280.1 or WP_065302839.1 or WP_065303233.1

72. Dihydroxyacetone transport via diffusion (extracellular to periplasm) (DHAtex)
   Dihydroxyacetone [extracellular space] ⇌ Dihydroxyacetone [periplasm]
   Genes: WP_065298280.1 or WP_065302839.1 or WP_065303233.1

73. DIMP transport via diffusion (extracellular to periplasm) (DIMPtex)
   DIMP [extracellular space] ⇌ DIMP [periplasm]
   Genes: WP_065298280.1 or WP_065302839.1 or WP_065303233.1

74. Deoxyinosine transport via diffusion (extracellular to periplasm) (DINStex)
   Deoxyinosine [extracellular space] ⇌ Deoxyinosine [periplasm]
   Genes: WP_065298280.1 or WP_065302839.1 or WP_065303233.1

75. D-lactate transport via diffusion (extracellular to periplasm) (D_LACtex)
   D-Lactate [extracellular space] ⇌ D-Lactate [periplasm]
   Genes: WP_065298280.1 or WP_065302839.1 or WP_065303233.1

76. Dimethyl sulfoxide transport via diffusion (extracellular to periplasm) (DMSOtex)
   Dimethyl sulfoxide [extracellular space] ⇌ Dimethyl sulfoxide [periplasm]
   Genes: WP_065298280.1 or WP_065302839.1 or WP_065303233.1

77. Dimethyl sulfide transport via diffusion (extracellular to periplasm) (DMStex)
   Dimethyl sulfide [extracellular space] ⇌ Dimethyl sulfide [periplasm]
   Genes: WP_065298280.1 or WP_065302839.1 or WP_065303233.1

78. Dopamine transport via diffusion (extracellular to periplasm) (DOPAtex)
   Dopamine [extracellular space] ⇌ Dopamine [periplasm]
   Genes: WP_065298280.1 or WP_065302839.1 or WP_065303233.1

79. Doxorubicin transport via diffusion (extracellular to periplasm) (DOXRBCNtex)
   Doxorubicin [extracellular space] ⇌ Doxorubicin [periplasm]
   Genes: WP_065298280.1 or WP_065302839.1 or WP_065303233.1

80. Deoxyribose transport via diffusion extracellular to periplasm (DRIBtex)
   Deoxyribose [extracellular space] ⇌ Deoxyribose [periplasm]
   Genes: WP_065298280.1 or WP_065302839.1 or WP_065303233.1

81. DTMP transport via diffusion (extracellular to periplasm) (DTMPtex)
   DTMP [extracellular space] ⇌ DTMP [periplasm]
   Genes: WP_065298280.1 or WP_065302839.1 or WP_065303233.1

82. DUMP transport via diffusion (extracellular to periplasm) (DUMPtex)
   DUMP [extracellular space] ⇌ DUMP [periplasm]
   Genes: WP_065298280.1 or WP_065302839.1 or WP_065303233.1

83. Ethanolamine transport via diffusion (extracellular) (ETHAtex)
   Ethanolamine [extracellular space] ⇌ Ethanolamine [periplasm]
   Genes: WP_065298280.1 or WP_065302839.1 or WP_065303233.1

84. Ethanesulfonate transport via diffusion (extracellular to periplasm) (ETHSO3tex)
   Ethanesulfonate [extracellular space] ⇌ Ethanesulfonate [periplasm]
   Genes: WP_014231597.1 or WP_014232546.1 or WP_065298280.1 or WP_065302839.1 or WP_065303233.1

85. Ethanol transport via diffusion (extracellular to periplasm) (ETOHtex)
   Ethanol [extracellular space] ⇌ Ethanol [periplasm]
   Genes: WP_014231597.1 or WP_014232546.1 or WP_065298280.1 or WP_065302839.1 or WP_065303233.1

86. Formaldehyde transport via diffusion (extracellular to periplasm) (FALDtex)
   Formaldehyde [extracellular space] ⇌ Formaldehyde [periplasm]
   Genes: WP_065298280.1 or WP_065302839.1 or WP_065303233.1

87. Iron (II) transport via diffusion (extracellular to periplasm) (FE2tex)
   Fe2+ [extracellular space] ⇌ Fe2+ [periplasm]
   Genes: WP_014231597.1 or WP_014232546.1 or WP_065298280.1 or WP_065302839.1 or WP_065303233.1

88. Iron (III) transport via diffusion (extracellular to periplasm) (FE3tex)
   Fe3+ [extracellular space] ⇌ Fe3+ [periplasm]
   Genes: WP_014231597.1 or WP_014232546.1 or WP_065298280.1 or WP_065302839.1 or WP_065303233.1

89. Formamide transport via diffusion extracellular to periplasm (FOAMtex)
   Formamide [extracellular space] ⇌ Formamide [periplasm]
   Genes: WP_065298280.1 or WP_065302839.1 or WP_065303233.1

90. Formate transport via diffusion (extracellular to periplasm) (FORtex)
   Formate [extracellular space] ⇌ Formate [periplasm]
   Genes: WP_014231597.1 or WP_014232546.1 or WP_065298280.1 or WP_065302839.1 or WP_065303233.1

91. D-fructose transport via diffusion (extracellular to periplasm) (FRUtex)
   D-Fructose [extracellular space] ⇌ D-Fructose [periplasm]
   Genes: WP_065298280.1 or WP_065302839.1 or WP_065303233.1

92. D-fructuronate transport via diffusion (extracellular) (FRUURtex)
   D-Fructuronate [extracellular space] ⇌ D-Fructuronate [periplasm]
   Genes: WP_065298280.1 or WP_065302839.1 or WP_065303233.1

93. L-fucose transport via diffusion (extracellular to periplasm) (FUCtex)
   L-Fucose [extracellular space] ⇌ L-Fucose [periplasm]
   Genes: WP_065298280.1 or WP_065302839.1 or WP_065303233.1

94. Fumarate transport via diffusion (extracellular to periplasm) (FUMtex)
   Fumarate [extracellular space] ⇌ Fumarate [periplasm]
   Genes: WP_065298280.1 or WP_065302839.1 or WP_065303233.1

95. Fusidic acid transport via diffusion (extracellular to periplasm) (FUSAtex)
   Fusidic acid [extracellular space] ⇌ Fusidic acid [periplasm]
   Genes: WP_065298280.1 or WP_065302839.1 or WP_065303233.1

96. D-glucose 1-phosphate transport via diffusion (G1Ptex)
   D-Glucose 1-phosphate [extracellular space] ⇌ D-Glucose 1-phosphate [periplasm]
   Genes: WP_065298280.1 or WP_065302839.1 or WP_065303233.1

97. Glycero-3-phosphocholine transport via diffusion (extracellular to periplasm) (G3PCtex)
   Sn-Glycero-3-phosphocholine [extracellular space] ⇌ Sn-Glycero-3-phosphocholine [periplasm]
   Genes: WP_065298280.1 or WP_065302839.1 or WP_065303233.1

98. Glycero-3-phosphoethanolamine transport via diffusion (extracellular to periplasm) (G3PEtex)
   Sn-Glycero-3-phosphoethanolamine [extracellular space] ⇌ Sn-Glycero-3-phosphoethanolamine [periplasm]
   Genes: WP_065298280.1 or WP_065302839.1 or WP_065303233.1

99. Glycerophoglycerol transport via diffusion (extracellular to periplasm) (G3PGtex)
   Glycerophosphoglycerol [extracellular space] ⇌ Glycerophosphoglycerol [periplasm]
   Genes: WP_065298280.1 or WP_065302839.1 or WP_065303233.1

100. Glycero-3-phospho-1-inositol transport via diffusion (extracellular to periplasm) (G3PItex)
   Sn-Glycero-3-phospho-1-inositol [extracellular space] ⇌ Sn-Glycero-3-phospho-1-inositol [periplasm]
   Genes: WP_065298280.1 or WP_065302839.1 or WP_065303233.1

101. Glycerophosphserine transport via diffusion (extracellular to periplasm) (G3PStex)
   Glycerophosphoserine [extracellular space] ⇌ Glycerophosphoserine [periplasm]
   Genes: WP_065298280.1 or WP_065302839.1 or WP_065303233.1

102. D-galactose 1-phosphate transport via diffusion (extracellular to periplasm) (GAL1Ptex)
   Alpha-D-Galactose 1-phosphate [extracellular space] ⇌ Alpha-D-Galactose 1-phosphate [periplasm]
   Genes: WP_065298280.1 or WP_065302839.1 or WP_065303233.1

103. Beta D-galactose transport via diffusion (extracellular to periplasm) (GALBDtex)
   Beta D-Galactose [extracellular space] ⇌ Beta D-Galactose [periplasm]
   Genes: WP_065298280.1 or WP_065302839.1 or WP_065303233.1

104. D-galactarte transport via diffusion (extracellular to periplasm) (GALCTtex)
   D-Galactarate [extracellular space] ⇌ D-Galactarate [periplasm]
   Genes: WP_065298280.1 or WP_065302839.1 or WP_065303233.1

105. D-galactose transport via diffusion (extracellular to periplasm) (GALtex)
   D-Galactose [extracellular space] ⇌ D-Galactose [periplasm]
   Genes: WP_065298280.1 or WP_065302839.1 or WP_065303233.1

106. Galactitol transport via diffusion (extracellular to periplasm) (GALTtex)
   Galactitol [extracellular space] ⇌ Galactitol [periplasm]
   Genes: WP_065298280.1 or WP_065302839.1 or WP_065303233.1

107. D-galacturonate transport via diffusion (extracellular to periplasm) (GALURtex)
   D-Galacturonate [extracellular space] ⇌ D-Galacturonate [periplasm]
   Genes: WP_014231597.1 or WP_014232546.1 or WP_065298280.1 or WP_065302839.1 or WP_065303233.1

108. D-glucosamine transport via diffusion (extracellular to periplasm) (GAMtex)
   D-Glucosamine [extracellular space] ⇌ D-Glucosamine [periplasm]
   Genes: WP_065298280.1 or WP_065302839.1 or WP_065303233.1

109. Gamma-butyrobetaine transport via diffusion (extracellular to periplasm) (GBBTNtex)
   Gamma-butyrobetaine [extracellular space] ⇌ Gamma-butyrobetaine [periplasm]
   Genes: WP_065298280.1 or WP_065302839.1 or WP_065303233.1

110. D-gluconate transport via diffusion (extracellular to periplasm) (GLCNtex)
   D-Gluconate [extracellular space] ⇌ D-Gluconate [periplasm]
   Genes: WP_065298280.1 or WP_065302839.1 or WP_065303233.1

111. D-glucarate transport via diffusion (extracellular to periplasm) (GLCRtex)
   D-Glucarate [extracellular space] ⇌ D-Glucarate [periplasm]
   Genes: WP_065298280.1 or WP_065302839.1 or WP_065303233.1

112. Glucose transport via diffusion (extracellular to periplasm) (GLCtex)
   D-Glucose [extracellular space] ⇌ D-Glucose [periplasm]
   Genes: WP_014235001.1 or WP_065298280.1 or WP_065302839.1 or WP_065303233.1

113. D-glucuronate 1-phosphate transport via diffusion (extracellular to periplasm) (GLCUR1Ptex)
   D-Glucuronate 1-phosphate [extracellular space] ⇌ D-Glucuronate 1-phosphate [periplasm]
   Genes: WP_065298280.1 or WP_065302839.1 or WP_065303233.1

114. D-glucuronat transport via diffusion (extracellular to periplasm) (GLCURtex)
   D-Glucuronate [extracellular space] ⇌ D-Glucuronate [periplasm]
   Genes: WP_014231597.1 or WP_014232546.1 or WP_065298280.1 or WP_065302839.1 or WP_065303233.1

115. L-glutamine transport via diffusion (extracellular to periplasm) (GLNtex)
   L-Glutamine [extracellular space] ⇌ L-Glutamine [periplasm]
   Genes: WP_065298280.1 or WP_065302839.1 or WP_065303233.1

116. L-glutamate transport via diffusion (extracellular to periplasm) (GLUtex)
   L-Glutamate [extracellular space] ⇌ L-Glutamate [periplasm]
   Genes: WP_065298280.1 or WP_065302839.1 or WP_065303233.1

117. Glyceraldehyde transport via diffusion (extracellular to periplasm) (GLYALDtex)
   D-Glyceraldehyde [extracellular space] ⇌ D-Glyceraldehyde [periplasm]
   Genes: WP_065298280.1 or WP_065302839.1 or WP_065303233.1